Staphylococcus aureus subsp. aureus N315 SEED model (ModelSEED/ProjectNotebooks), a genome-scale metabolic model of Staphylococcus aureus subsp. aureus N315: subsystems with one or two reactions

1. L-Threonine acetaldehyde-lyase, EC 4.1.2.5
   L-Threonine <-> Glycine + Acetaldehyde  (cytosol)
   Genes: peg.1192
2. Succinyl-CoA:glycine C-succinyl-transferase(decarboxylating), EC 2.3.1.29
   Acetyl-CoA + Glycine <-> CoA + L-2-Amino-acetoacetate  (cytosol)
   Genes: peg.522
Subsystem: Threonine degradation

1. (S)-3-Hydroxybutanoyl-CoA:NAD+ oxidoreductase, EC 1.1.1.35
   NAD + (S)-3-Hydroxybutyryl-CoA <-> NADH + H+ + Acetoacetyl-CoA  (cytosol)
   Genes: (peg.2223) or (peg.229)
Subsystem: Acetyl-CoA fermentation to Butyrate

1. UDP-N-acetyl-D-glucosamine 2-epimerase, EC 5.1.3.14
   H2O + UDP-N-acetylglucosamine <-> UDP + N-Acetyl-D-mannosamine  (cytosol)
   Genes: (peg.153) or (peg.1980)
2. ATP:N-acyl-D-mannosamine 6-phosphotransferase, EC 2.7.1.60
   ATP + N-Acetyl-D-mannosamine <-> ADP + N-Acetylmannosamine 6-phosphate  (cytosol)
   Genes: peg.312
Subsystem: CMP-N-acetylneuraminate Biosynthesis

1. (R,R)-Butane-2,3-diol:NAD+ oxidoreductase, EC 1.1.1.4
   NAD + BDOH <-> NADH + H+ + ACTN  (cytosol)
   Genes: peg.124
2. Acetoin:NAD+ oxidoreductase, EC 1.1.1.5
   NAD + ACTN <-> NADH + H+ + DTYL  (cytosol)
   Genes: peg.124
Subsystem: Acetoin, butanediol metabolism

1. Phosphoenolpyruvate:glycerone phosphotransferase, EC 2.7.1.121
   Phosphoenolpyruvate + Glycerone <-> Pyruvate + Glycerone-phosphate  (cytosol)
   Genes: peg.621 and peg.622 and peg.623
Subsystem: Dihydroxyacetone kinases

1. Acetyl-CoA:maltose O-acetyltransferase, EC 2.3.1.79
   Acetyl-CoA + Maltose -> CoA + Acetyl-maltose  (cytosol)
   Genes: peg.2428
2. alpha-D-Glucoside glucohydrolase, EC 3.2.1.20
   H2O + Maltose <-> 2 D-Glucose  (cytosol)
   Genes: peg.1383
Subsystem: Maltose and Maltodextrin Utilization

1. UDP-N-acetylmuramoyl-L-alanyl-D-glutamate:meso-2,6-, EC 6.3.2.13
   ATP + meso-2,6-Diaminopimelate + UDP-N-acetylmuramoyl-L-alanyl-D-glutamate -> ADP + Phosphate + H+ + UDP-N-acetylmuramoyl-L-alanyl-D-gamma-glutamyl-meso-2-6-diaminopimelate  (cytosol)
   Genes: peg.900
Subsystem: Methicillin resistance in Staphylococci

1. 1D-myo-Inositol 3-phosphate phosphahydrolase, EC 3.1.3.25
   H2O + Inositol 3-phosphate -> Phosphate + H+ + L-Inositol  (cytosol)
   Genes: peg.987
2. myo-Inositol 4-phosphate phosphahydrolase, EC 3.1.3.25
   H2O + Inositol 4-phosphate -> Phosphate + H+ + L-Inositol  (cytosol)
   Genes: peg.987
Subsystem: Inositol catabolism

1. D-Mannitol-1-phosphate:NAD+ 5-oxidoreductase, EC 1.1.1.17
   NAD + D-mannitol-1-phosphate <-> NADH + H+ + D-fructose-6-phosphate  (cytosol)
   Genes: peg.2035
Subsystem: Mannitol Utilization

1. D-erythrose 4-phosphate:NAD+ oxidoreductase, EC 1.2.1.72
   H2O + NAD + D-Erythrose4-phosphate <-> NADH + 2 H+ + 4-Phosphoerythronate  (cytosol)
   Genes: peg.743
2. rxn05144
   L-Glutamine + Glyceraldehyde3-phosphate + D-Ribulose5-phosphate -> 3 H2O + Phosphate + Pyridoxal phosphate + L-Glutamate + 2 H+  (cytosol)
   Genes: peg.490 and peg.491
Subsystem: Pyridoxin (Vitamin B6) Biosynthesis

1. L-Lysine carboxy-lyase, EC 4.1.1.18
   L-Lysine + H+ -> CO2 + Cadaverine  (cytosol)
   Genes: peg.452
Subsystem: Lysine degradation

1. Galactitol-1-phosphate:NAD oxidoreductase, EC 1.1.1.251
   NAD + Galactitol 1-phosphate <-> NADH + H+ + D-Tagatose 6-phosphate  (cytosol)
   Genes: peg.245
2. ATP:D-tagatose-6-phosphate 1-phosphotransferase, EC 2.7.1.11
   ATP + D-Tagatose 6-phosphate <-> ADP + D-Tagatose 1,6-biphosphate  (cytosol)
   Genes: (peg.1571) or (peg.2068) or (peg.670)
Subsystem: D-Tagatose and Galactitol Utilization

1. L-Arginine carboxy-lyase, EC 4.1.1.19
   L-Arginine + H+ -> CO2 + Agmatine  (cytosol)
   Genes: peg.452
2. Methylthioadenosine methylthioribohydrolase, EC 3.2.2.9
   H2O + 5-Methylthioadenosine <-> Adenine + 5-Methylthio-D-ribose  (cytosol)
   Genes: peg.1474
Subsystem: Polyamine Metabolism

1. L-Proline:NAD+ 5-oxidoreductase, EC 1.5.1.2
   NAD + L-Proline <-> NADH + H+ + 1-Pyrroline-5-carboxylate  (cytosol)
   Genes: peg.1379
2. L-Proline:NADP+ 5-oxidoreductase, EC 1.5.1.2
   NADP + L-Proline <-> NADPH + H+ + 1-Pyrroline-5-carboxylate  (cytosol)
   Genes: peg.1379
Subsystem: Proline Synthesis

1. ATP:D-fructose-1-phosphate 6-phosphotransferase, EC 2.7.1.56
   ATP + D-fructose-1-phosphate <-> ADP + D-fructose-1,6-bisphosphate  (cytosol)
   Genes: (peg.2068) or (peg.670)
Subsystem: Fructose utilization

1. Acetate:CoA ligase (AMP-forming), EC 6.2.1.1
   ATP + CoA + Acetate + H+ <-> PPi + AMP + Acetyl-CoA  (cytosol)
   Genes: peg.1605
Subsystem: Protein Acetylation and Deacetylation in Bacteria

1. CTP:sn-glycerol-3-phosphate cytidylyltransferase, EC 2.7.7.39
   CTP + Glycerol-3-phosphate <-> PPi + CDPglycerol  (cytosol)
   Genes: peg.612
2. Undecaprenyl-diphosphate phosphohydrolase, EC 3.6.1.27
   H2O + Bactoprenyl diphosphate -> Phosphate + H+ + Undecaprenylphosphate  (cytosol)
   Genes: peg.654
Subsystem: Teichoic and lipoteichoic acids biosynthesis

1. NADH:6,7-dihydropteridine oxidoreductase, EC 1.5.1.34
   NADH + H+ + Dihydrobiopterin <-> NAD + Tetrahydrobiopterin  (cytosol)
   Genes: peg.2396
2. NADPH:6,7-dihydropteridine oxidoreductase, EC 1.5.1.34
   NADPH + H+ + Dihydrobiopterin <-> NADP + Tetrahydrobiopterin  (cytosol)
   Genes: peg.2396
Subsystem: Pterin biosynthesis

1. myo-Inositol 1-phosphate phosphahydrolase, EC 3.1.3.25
   H2O + Inositol 1-phosphate -> Phosphate + H+ + L-Inositol  (cytosol)
   Genes: peg.987
Subsystem: Di-Inositol-Phosphate biosynthesis

1. Propanoate:CoA ligase (AMP-forming), EC 6.2.1.1
   PPi + Propinol adenylate -> ATP + H+ + Propionate  (cytosol)
   Genes: peg.1605
2. Propinol adenylate:CoA ligase (AMP-forming), EC 6.2.1.1
   CoA + Propinol adenylate -> AMP + Propionyl-CoA  (cytosol)
   Genes: peg.1605
Subsystem: Methylcitrate cycle

1. Arbutin 6-phosphate glucohydrolase, EC 3.2.1.86
   H2O + Arbutin-6P <-> Quinol + beta-D-Glucose 6-phosphate  (cytosol)
   Genes: peg.263
2. Salicin 6-phosphate glucohydrolase, EC 3.2.1.86
   H2O + Salicin-6P <-> beta-D-Glucose 6-phosphate + Saligenin  (cytosol)
   Genes: peg.263
Subsystem: Beta-Glucoside Metabolism

1. glycine:lipoylprotein oxidoreductase (decarboxylating and, EC 1.4.4.2
   Glycine + H+ + Lipoylprotein -> CO2 + S-Aminomethyldihydrolipoylprotein  (cytosol)
   Genes: peg.1410 and peg.1411
2. S-aminomethyldihydrolipoylprotein:(6S)-tetrahydrofolate, EC 2.1.2.10
   Tetrahydrofolate + S-Aminomethyldihydrolipoylprotein -> NH3 + 5-10-Methylenetetrahydrofolate + Dihydrolipolprotein  (cytosol)
   Genes: (peg.1412 and peg.320) or (peg.1412 and peg.780)
Subsystem: Glycine cleavage system

1. Superoxide:superoxide oxidoreductase, EC 1.15.1.1
   2 O2- -> O2 + H2O2  (cytosol)
   Genes: (peg.131) or (peg.1428)
2. hydrogen-peroxide:hydrogen-peroxide oxidoreductase, EC 1.11.1.6
   2 H2O2 -> 2 H2O + O2  (cytosol)
   Genes: peg.1210
Subsystem: Protection from Reactive Oxygen Species

1. (S)-lactaldehyde:NAD+ oxidoreductase, EC 1.2.1.22
   H2O + NAD + L-Lactaldehyde <-> NADH + 2 H+ + L-Lactate  (cytosol)
   Genes: peg.165
2. S-(2-Hydroxyacyl)glutathione hydrolase, EC 3.1.2.6
   H2O + (R)-S-Lactoylglutathione -> GSH + H+ + D-Lactate  (cytosol)
   Genes: peg.1420
Subsystem: Methylglyoxal Metabolism

1. N-Acetyl-D-glucosamine-6-phosphate amidohydrolase, EC 3.5.1.25
   H2O + N-Acetyl-D-glucosamine 6-phosphate <-> Acetate + D-Glucosamine phosphate  (cytosol)
   Genes: peg.672
Subsystem: Chitin and N-acetylglucosamine utilization

1. Acetyl-CoA:formate C-acetyltransferase, EC 2.3.1.54
   CoA + 2-Oxobutyrate <-> Formate + Propionyl-CoA  (cytosol)
   Genes: peg.223
2. ATP:acetate phosphotransferase, EC 2.7.2.1
   ATP + H+ + Propionate <-> ADP + Propionyl phosphate  (cytosol)
   Genes: peg.1583
Subsystem: Threonine anaerobic catabolism gene cluster

1. ATP:D-fructose-6-phosphate 1-phosphotransferase, EC 2.7.1.11
   ATP + D-fructose-6-phosphate <-> ADP + D-fructose-1,6-bisphosphate  (cytosol)
   Genes: peg.1571
Subsystem: Hexitol degradation

1. Sedoheptulose 1,7-bisphosphate D-glyceraldehyde-3-phosphate-lyase, EC 4.1.2.13
   Sedoheptulose 1,7-bisphosphate <-> Glycerone-phosphate + D-Erythrose4-phosphate  (cytosol)
   Genes: (peg.1994) or (peg.2486)
Subsystem: Calvin-Benson cycle

1. 2-Acetolactate carboxy-lyase, EC 4.1.1.5
   H+ + ALCTT -> CO2 + ACTN  (cytosol)
   Genes: (peg.2081) or (peg.2481)
Subsystem: Murein hydrolase regulation and cell death

1. L-Glutamate:tRNA(Glu) ligase (AMP-forming), EC 6.1.1.17
   ATP + L-Glutamate + H+ + tRNA-Glu -> PPi + AMP + L-Glutamyl-tRNA-Glu  (cytosol)
   Genes: peg.499
Subsystem: Glu-tRNA(Gln) transamidation

1. p-Cumic alcohol:NADP+ oxidoreductase, EC 1.2.1.8
   H2O + NADP + Betaine aldehyde <-> NADPH + 2 H+ + BET  (cytosol)
   Genes: peg.2493
2. p-cumic alcohol:NAD+ oxidoreductase, EC 1.2.1.8
   H2O + NAD + Betaine aldehyde <-> NADH + 2 H+ + BET  (cytosol)
   Genes: peg.2493
Subsystem: Choline and Betaine Uptake and Betaine Biosynthesis

1. Chorismate pyruvatemutase, EC 5.4.99.5
   Chorismate -> Prephenate  (cytosol)
   Genes: peg.1609
2. Prephenate:NAD+ oxidoreductase(decarboxylating), EC 1.3.1.12
   NAD + Prephenate -> NADH + CO2 + p-hydroxyphenylpyruvate  (cytosol)
   Genes: peg.1240
Subsystem: Chorismate Synthesis

1. L-Alanine racemase, EC 5.1.1.1
   L-Alanine <-> D-Alanine  (cytosol)
   Genes: peg.1940
2. L-Valine:2-oxoglutarate aminotransferase, EC 2.6.1.6
   2-Oxoglutarate + L-Valine <-> L-Glutamate + 3-Methyl-2-oxobutanoate  (cytosol)
   Genes: peg.526
Subsystem: Alanine biosynthesis

1. ATP:D-ribose 5-phosphotransferase, EC 2.7.1.15
   ATP + D-Ribose <-> ADP + ribose-5-phosphate  (cytosol)
   Genes: peg.265
2. D-Ribose-5-phosphate ketol-isomerase, EC 5.3.1.6
   ribose-5-phosphate <-> D-Ribulose5-phosphate  (cytosol)
   Genes: peg.2211
Subsystem: D-ribose utilization

1. Dimethylallyl-diphosphate:isopentenyl-diphosphate, EC 2.5.1.1
   Isopentenyldiphosphate + DMAPP -> PPi + Geranyldiphosphate  (cytosol)
   Genes: peg.1397
2. Geranyl-diphosphate:isopentenyl-diphosphate geranyltrans-transferase, EC 2.5.1.1
   Isopentenyldiphosphate + Geranyldiphosphate -> PPi + Farnesyldiphosphate  (cytosol)
   Genes: peg.1397
Subsystem: Isoprenoid Biosynthesis

1. (R)-Lactate:NAD+ oxidoreductase, EC 1.1.1.28
   NAD + D-Lactate <-> NADH + Pyruvate + H+  (cytosol)
   Genes: peg.2669
2. (S)-Lactate:NAD+ oxidoreductase, EC 1.1.1.27
   NAD + L-Lactate <-> NADH + Pyruvate + H+  (cytosol)
   Genes: (peg.238) or (peg.2482)
Subsystem: Fermentations: Lactate

1. D-Mannose-6-phosphate ketol-isomerase, EC 5.3.1.8
   D-mannose-6-phosphate <-> D-fructose-6-phosphate  (cytosol)
   Genes: peg.2522
2. D-Mannose 6-phosphate 1,6-phosphomutase, EC 5.4.2.8
   D-mannose-6-phosphate <-> D-Mannose1-phosphate  (cytosol)
   Genes: peg.2365
Subsystem: Mannose Metabolism

1. hydrogen-sulfide:NADP+ oxidoreductase, EC 1.8.1.2
   3 NADPH + 4 H+ + Sulfite -> 3 H2O + 3 NADP + H2S  (cytosol)
   Genes: peg.2500
Subsystem: Inorganic Sulfur Assimilation

1. UDPglucose 4-epimerase, EC 5.1.3.2
   UDP-glucose <-> UDP-galactose  (cytosol)
   Genes: peg.126
Subsystem: N-linked Glycosylation in Bacteria

1. Prephenate hydro-lyase (decarboxylating), EC 4.2.1.51
   H+ + Prephenate -> H2O + CO2 + Phenylpyruvate  (cytosol)
   Genes: peg.1784
Subsystem: Phenylalanine synthesis

1. ATP:D-Gluconate 6-phosphotransferase, EC 2.7.1.12
   ATP + GLCN <-> ADP + 6-Phospho-D-gluconate  (cytosol)
   Genes: peg.2379
Subsystem: D-gluconate and ketogluconates metabolism

1. 5-Formyltetrahydrofolate cyclo-ligase (ADP-forming), EC 6.3.3.2
   ATP + 5-Formyltetrahydrofolate -> ADP + Phosphate + 5-10-Methenyltetrahydrofolate  (cytosol)
   Genes: peg.1425
Subsystem: One-carbon metabolism by tetrahydropterines

1. rxn03397, EC 2.1.1.-
   S-Adenosyl-L-methionine + 2-Octaprenyl-6-methoxy-1,4-benzoquinone -> S-Adenosyl-homocysteine + H+ + 2-Octaprenyl-3-methyl-6-methoxy-1,4-benzoquinone  (cytosol)
   Genes: (peg.1347) or (peg.264)
Subsystem: Ubiquinone Biosynthesis

1. alpha,alpha-Trehalose-6-phosphate phosphoglucohydrolase, EC 3.2.1.93
   H2O + Trehalose 6-phosphate <-> D-Glucose + D-glucose-6-phosphate  (cytosol)
   Genes: peg.446
Subsystem: Trehalose Uptake and Utilization

1. Isochorismate pyruvate-hydrolase, EC 3.3.2.1
   H2O + Isochorismate -> Pyruvate + 2,3-Dihydro-2,3-dihydroxybenzoate_C7H7O4  (cytosol)
   Genes: peg.2525
Subsystem: Siderophore enterobactin biosynthesis and ferric enterbactin transport

1. 5,10-Methenyltetrahydrofolate 5-hydrolase(decyclizing), EC 3.5.4.9
   H2O + 5-10-Methenyltetrahydrofolate <-> H+ + 10-Formyltetrahydrofolate  (cytosol)
   Genes: (peg.1604) or (peg.943)
Subsystem: Serine-glyoxylate cycle

1. acetyl-CoA:phosphate acetyltransferase, EC 2.3.1.8
   Phosphate + H+ + Propionyl-CoA <-> CoA + Propionyl phosphate  (cytosol)
   Genes: peg.560
Subsystem: Propanediol utilization

1. Uracil hydro-lyase (adding D-ribose 5-phosphate), EC 4.2.1.70
   Uracil + ribose-5-phosphate <-> H2O + Pseudouridine 5'-phosphate  (cytosol)
   Genes: (peg.1075 and peg.1369 and peg.1625) or (peg.1149 and peg.2094)
Subsystem: tRNA processing

1. Succinate:(acceptor) oxidoreductase, EC 1.3.99.1
   FAD + Succinate <-> Fumarate + FADH2  (cytosol)
   Genes: peg.1026 and peg.1027 and peg.1028
Subsystem: Succinate dehydrogenase

1. S-Adenosyl-L-methionine:uroporphyrin-III C-methyltransferase, EC 1.3.1.76
   NAD + Precorrin 2 <-> NADH + H+ + Sirohydrochlorin  (cytosol)
   Genes: (peg.2271) or (peg.2499)
Subsystem: Coenzyme B12 biosynthesis

1. Urea amidohydrolase, EC 3.5.1.5
   H2O + 2 H+ + Urea -> CO2 + 2 NH3  (cytosol)
   Genes: peg.2163 and peg.2164 and peg.2165
Subsystem: Urea decomposition